Pathway: Valine, leucine and isoleucine biosynthesis - Mycobacterium intracellulare subsp. yongonense
KEGG pathway myo00290
Organism: Mycobacterium intracellulare subsp. yongonense (Prokaryotes > Bacteria > Actinomycetota > Mycobacterium)
Projected from a reference pathway through KEGG orthologs, so not all of it need apply to this organism.
Class: Metabolism > Amino acid metabolism

[Valine/isoleucine biosynthesis, pyruvate => valine / 2-oxobutanoate => isoleucine (module M00019, complete in this genome)]
(1) Pyruvate => (S)-2-Acetolactate. (S)-2-Acetolactate + CO2 <=> 2 Pyruvate (R00226, EC 2.2.1.6). Catalysed by acetolactate synthase I/II/III large subunit: OEM_48650, OEM_05640, OEM_36890, OEM_37350, OEM_43380, OEM_50520; acetolactate synthase I/III small subunit: OEM_37340.
(2) (S)-2-Acetolactate <=> 3-Hydroxy-3-methyl-2-oxobutanoic acid (R05071, EC 1.1.1.86). Catalysed by ketol-acid reductoisomerase: OEM_37330.
(3) 3-Hydroxy-3-methyl-2-oxobutanoic acid <=> (R)-2,3-Dihydroxy-3-methylbutanoate. (R)-2,3-Dihydroxy-3-methylbutanoate + NADP+ <=> 3-Hydroxy-3-methyl-2-oxobutanoic acid + NADPH + H+ (R04440, EC 1.1.1.86). Catalysed by ketol-acid reductoisomerase: OEM_37330.
- Alternative to steps 2-3: (S)-2-Acetolactate => (R)-2,3-Dihydroxy-3-methylbutanoate. (R)-2,3-Dihydroxy-3-methylbutanoate + NADP+ <=> (S)-2-Acetolactate + NADPH + H+ (R04439, EC 1.1.1.86). Catalysed by ketol-acid reductoisomerase: OEM_37330.
(4) (R)-2,3-Dihydroxy-3-methylbutanoate => 3-Methyl-2-oxobutanoic acid. (R)-2,3-Dihydroxy-3-methylbutanoate <=> 3-Methyl-2-oxobutanoic acid + H2O (R04441, EC 4.2.1.9). Catalysed by dihydroxy-acid dehydratase: OEM_49230.
(5) 3-Methyl-2-oxobutanoic acid => L-Valine. L-Valine + 2-Oxoglutarate <=> 3-Methyl-2-oxobutanoic acid + L-Glutamate (R01214, EC 2.6.1.42). Catalysed by branched-chain amino acid aminotransferase: OEM_20410.
(6) New starting compound: 2-Oxobutanoate => (S)-2-Aceto-2-hydroxybutanoate. Pyruvate + 2-Oxobutanoate <=> (S)-2-Aceto-2-hydroxybutanoate + CO2 (R08648, EC 2.2.1.6). Catalysed by acetolactate synthase I/II/III large subunit: OEM_48650, OEM_05640, OEM_36890, OEM_37350, OEM_43380, OEM_50520; acetolactate synthase I/III small subunit: OEM_37340.
(7) (S)-2-Aceto-2-hydroxybutanoate <=> (R)-3-Hydroxy-3-methyl-2-oxopentanoate (R05069, EC 1.1.1.86). Catalysed by ketol-acid reductoisomerase: OEM_37330.
(8) (R)-3-Hydroxy-3-methyl-2-oxopentanoate <=> (R)-2,3-Dihydroxy-3-methylpentanoate. (R)-2,3-Dihydroxy-3-methylpentanoate + NADP+ <=> (R)-3-Hydroxy-3-methyl-2-oxopentanoate + NADPH + H+ (R05068, EC 1.1.1.86). Catalysed by ketol-acid reductoisomerase: OEM_37330.
(9) (R)-2,3-Dihydroxy-3-methylpentanoate => (S)-3-Methyl-2-oxopentanoic acid. (R)-2,3-Dihydroxy-3-methylpentanoate <=> (S)-3-Methyl-2-oxopentanoic acid + H2O (R05070, EC 4.2.1.9). Catalysed by dihydroxy-acid dehydratase: OEM_49230.
(10) (S)-3-Methyl-2-oxopentanoic acid => L-Isoleucine. L-Isoleucine + 2-Oxoglutarate <=> (S)-3-Methyl-2-oxopentanoic acid + L-Glutamate (R02199, EC 2.6.1.42). Catalysed by branched-chain amino acid aminotransferase: OEM_20410.

[Leucine biosynthesis, 2-oxoisovalerate => 2-oxoisocaproate (module M00432, complete in this genome)]
(1) 3-Methyl-2-oxobutanoic acid + Acetyl-CoA => alpha-Isopropylmalate. alpha-Isopropylmalate + CoA <=> Acetyl-CoA + 3-Methyl-2-oxobutanoic acid + H2O (R01213, EC 2.3.3.13). Catalysed by 2-isopropylmalate synthase: OEM_03570.
(2) alpha-Isopropylmalate <=> (2R,3S)-3-Isopropylmalate. alpha-Isopropylmalate <=> 2-Isopropylmaleate + H2O (R03968, EC 4.2.1.33). Catalysed by 3-isopropylmalate/(R)-2-methylmalate dehydratase large subunit: OEM_37220; 3-isopropylmalate/(R)-2-methylmalate dehydratase small subunit: OEM_37210. Then: (2R,3S)-3-Isopropylmalate <=> 2-Isopropylmaleate + H2O (R04001, EC 4.2.1.33). Catalysed by 3-isopropylmalate/(R)-2-methylmalate dehydratase large subunit: OEM_37220; 3-isopropylmalate/(R)-2-methylmalate dehydratase small subunit: OEM_37210.
(3) (2R,3S)-3-Isopropylmalate => 4-Methyl-2-oxopentanoate. (2R,3S)-3-Isopropylmalate + NAD+ <=> (2S)-2-Isopropyl-3-oxosuccinate + NADH + H+ (R04426, EC 1.1.1.85). Catalysed by 3-isopropylmalate dehydrogenase: OEM_37290. Then: 4-Methyl-2-oxopentanoate + CO2 <=> (2S)-2-Isopropyl-3-oxosuccinate (R01652). Non-enzymatic.

[Isoleucine biosynthesis, pyruvate => 2-oxobutanoate (module M00535, partly present)]
(1) Pyruvate => (R)-2-Methylmalate. Reaction R07399. No gene is listed for this step.
(2) (R)-2-Methylmalate => 2-Methylmaleate. (R)-2-Methylmalate <=> 2-Methylmaleate + H2O (R03896, EC 4.2.1.35). Catalysed by 3-isopropylmalate/(R)-2-methylmalate dehydratase large subunit: OEM_37220; 3-isopropylmalate/(R)-2-methylmalate dehydratase small subunit: OEM_37210.
(3) 2-Methylmaleate => D-erythro-3-Methylmalate. 2-Methylmaleate + H2O <=> D-erythro-3-Methylmalate (R03898, EC 4.2.1.35). Catalysed by 3-isopropylmalate/(R)-2-methylmalate dehydratase large subunit: OEM_37220; 3-isopropylmalate/(R)-2-methylmalate dehydratase small subunit: OEM_37210.
(4) D-erythro-3-Methylmalate => 2-Oxobutanoate. 2-Oxobutanoate + CO2 + NADH + H+ <=> D-erythro-3-Methylmalate + NAD+ (R00994, EC 1.1.1.85). Catalysed by 3-isopropylmalate dehydrogenase: OEM_37290.

[Further reactions]
- L-Threonine => 2-Oxobutanoate. L-Threonine <=> 2-Oxobutanoate + Ammonia (R00996, EC 4.3.1.19). Catalysed by threonine dehydratase: OEM_29830.
- 3-Methyl-2-oxobutanoic acid <=> L-Valine. L-Valine + Pyruvate <=> 3-Methyl-2-oxobutanoic acid + L-Alanine (R01215, EC 2.6.1.66). Catalysed by alanine-synthesizing transaminase: OEM_47350.
- L-Leucine <=> 4-Methyl-2-oxopentanoate. L-Leucine + 2-Oxoglutarate <=> 4-Methyl-2-oxopentanoate + L-Glutamate (R01090, EC 2.6.1.42). Catalysed by branched-chain amino acid aminotransferase: OEM_20410.

[Modules complete in this genome]
- Valine/isoleucine biosynthesis, pyruvate => valine / 2-oxobutanoate => isoleucine (M00019)
- Isoleucine biosynthesis, threonine => 2-oxobutanoate => isoleucine (M00570)
- Leucine biosynthesis, 2-oxoisovalerate => 2-oxoisocaproate (M00432)
